One subsystem of Path2Models BMID000000141643, a genome-scale metabolic model of Mycobacterium bovis (strain BCG / Tokyo 172 / ATCC 35737 / TMC 1019): 6 reactions and 22 genes.
The model assigns no subsystems; reactions are grouped by the KEGG pathway of their KEGG reaction, so a group may be only a fragment of its pathway. Arrows are two-way because the pipeline did not curate directions.

- H2O + 1,2-bis(4-hydroxyphenyl)propan-2-ol + NAD(+) <=> H(+) + NADH(2-) + bisphenol A + dioxygen in the intracellular. R06883 (EC 1.14.-.-), encoded by JTY_0142 or JTY_0336 or JTY_0583 or JTY_0788 or JTY_0800 or JTY_1430 or JTY_1680 or JTY_1794 or JTY_1801 or JTY_1901 or JTY_2277 or JTY_2279 or JTY_2287 or JTY_3079 or JTY_3582 or JTY_3583 or JTY_3745.
- H2O + 2,3-Bis(4-hydroxyphenyl)-1,2-propanediol + NAD(+) <=> H(+) + NADH(2-) + 2,2-bis(4-hydroxyphenyl)-1-propanol + dioxygen in the intracellular. R06888 (EC 1.14.-.-), encoded by JTY_0142 or JTY_0336 or JTY_0583 or JTY_0788 or JTY_0800 or JTY_1430 or JTY_1680 or JTY_1794 or JTY_1801 or JTY_1901 or JTY_2277 or JTY_2279 or JTY_2287 or JTY_3079 or JTY_3582 or JTY_3583 or JTY_3745.
- dioxygen + 4,4'-dihydroxy-alpha-methylstilbene <=> 4'-hydroxyacetophenone + 4-hydroxybenzaldehyde in the intracellular. R06886 (EC 1.3.-.-), encoded by JTY_1832.
- Bis(4-hydroxyphenyl)methane <=> Bis(4-hydroxyphenyl)methanol in the intracellular. R09102 (EC 1.14.-.-), encoded by JTY_0142 or JTY_0336 or JTY_0583 or JTY_0788 or JTY_0800 or JTY_1430 or JTY_1680 or JTY_1794 or JTY_1801 or JTY_1901 or JTY_2277 or JTY_2279 or JTY_2287 or JTY_3079 or JTY_3582 or JTY_3583 or JTY_3745.
- 4,4'-Dihydroxybenzophenone <=> 4-Hydroxyphenyl-4-hydroxybenzoate in the intracellular. R09104 (EC 1.14.-.-), encoded by JTY_0142 or JTY_0336 or JTY_0583 or JTY_0788 or JTY_0800 or JTY_1430 or JTY_1680 or JTY_1794 or JTY_1801 or JTY_1901 or JTY_2277 or JTY_2279 or JTY_2287 or JTY_3079 or JTY_3582 or JTY_3583 or JTY_3745.
- H(+) + 4-hydroxybenzoate + hydroquinone <=> 4-Hydroxyphenyl-4-hydroxybenzoate + H2O in the intracellular. R09105 (EC 3.1.1.-), encoded by JTY_0226 or JTY_1137 or JTY_1138 or JTY_3518.

Subsystem: Bisphenol degradation